One subsystem of 431947.7 (emmamglass/ProbioticsAndWomensHealth), a genome-scale metabolic model of Porphyromonas gingivalis ATCC 33277: 11 reactions and 9 genes.
The model file names no subsystems; reactions are grouped by the subsystem or pathway that their identifiers have in BiGG, VMH, KEGG or MetaCyc, so a group may be only a fragment of its pathway.
Gene identifiers with a prefix, such as pgn:PGN_1515, appear to be sequence matches in KEGG and can belong to other species.

reaction | equation | compartment | EC | gene rule | PMID
ATP:pantothenate 4'-phosphotransferase | Pantetheine + ATP <-> Phosphopantetheine + ADP + H+ | cytosol | 2.7.1.33, 2.7.1.34 | pgn:PGN_1515 | -
Pantetheine-Phosphate Adenylyltransferase | ATP + Phosphopantetheine -> PPi + Dephospho-CoA | cytosol | 2.7.7.3 | pgi:PG_0369 | -
Dephospho-Coa Kinase | Dephospho-CoA + ATP -> ADP + CoA + H+ | cytosol | 2.7.1.24 | pgn:PGN_1487 or pdt:Prede_1602 | -
ATP:pantothenate 4'-phosphotransferase | N-Pantothenoylcysteine + ATP <-> (R)-4'-Phosphopantothenoyl-L-cysteine + ADP + H+ | cytosol | 2.7.1.33 | pgn:PGN_1515 | -
N-[(R)-4'-Phosphopantothenoyl]-L-cysteine carboxy-lyase | (R)-4'-Phosphopantothenoyl-L-cysteine + H+ -> CO2 + Phosphopantetheine | cytosol | 4.1.1.36 | pgn:PGN_1784 | -
CoA:apo-[acyl-carrier-protein] pantetheinephosphotransferase | apo-ACP + CoA <-> Adenosine 3-5-bisphosphate + ACP | cytosol | 2.7.8.-, 2.7.8.7 | psac:PSM36_3257 | -
(R)-Pantoate:NADP+ 2-oxidoreductase | NADP + Pantoate <-> 2-Dehydropantoate + NADPH + H+ | cytosol | 1.1.1.169 | pgn:PGN_2071 or sdz:Asd1617_00381 | -
3-CH3-2-OXOBUTANOATE-OH-CH3-XFER-RXN | H2O + 3-Methyl-2-oxobutanoate + 5-10-Methylenetetrahydrofolate <-> Tetrahydrofolate + 2-Dehydropantoate | cytosol | 2.1.2.11 | pgi:PG_0588 | -
ATP:pantothenate 4-phosphotransferase | PAN [extracellular] + H2O [cytosol] + ATP [cytosol] -> ADP [cytosol] + Phosphate [cytosol] + H+ [cytosol] + PAN [cytosol] | several | - | - | -
ATP:pantothenate 4'-phosphotransferase | PAN + ATP <-> 4-phosphopantothenate + ADP + H+ | cytosol | 2.7.1.33 | pgn:PGN_1515 | -
(R)-4'-Phosphopantothenate:L-Cysteine Ligase | 4-phosphopantothenate + CTP + L-Cysteine -> PPi + CMP + 2 H+ + (R)-4'-Phosphopantothenoyl-L-cysteine | cytosol | 6.3.2.5 | pgn:PGN_1784 | -

Genes: pgn:PGN_1515, pgn:PGN_1487, pdt:Prede_1602, pgn:PGN_1784, pgi:PG_0369, psac:PSM36_3257, pgn:PGN_2071, sdz:Asd1617_00381, pgi:PG_0588

Subsystem: Pantothenate and CoA biosynthesis